D-Alanine metabolism in an organism or community that the file does not name
Subsystem of bin2.mdl (vicru93/Community-scale-metabolic-modelling-in-AD), a genome-scale metabolic model of an organism or community that the file does not name. It holds 3 reactions and 4 genes.
The model file names no subsystems; reactions are grouped by the subsystem or pathway that their identifiers have in BiGG, VMH, KEGG or MetaCyc, so a group may be only a fragment of its pathway.

1. alanine racemase (rxn00283_c0), EC 5.1.1.1
   L-Alanine <=> D-Alanine  (cytosol)
   Genes: bin2_SPAdes_re-assembly_contigs.fa_assembly.RAST.CDS.200_mRNA and bin2_SPAdes_re-assembly_contigs.fa_assembly.RAST.CDS.200
   Rhea 20252; KEGG R00401; MetaNetX MNXR95693

2. D-AlanineD-Alanine ligase (ADP-forming) (rxn00851_c0), EC 6.3.2.4
   ATP + 2 D-Alanine => ADP + Phosphate + H+ + Ala-Ala  (cytosol)
   Genes: bin2_SPAdes_re-assembly_contigs.fa_assembly.RAST.CDS.669 and bin2_SPAdes_re-assembly_contigs.fa_assembly.RAST.CDS.669_mRNA
   Rhea 11227; KEGG R01150; MetaNetX MNXR95678

3. D-Alanine:2-oxoglutarate aminotransferase (rxn00849_c0), EC 2.6.1.21
   2-Oxoglutarate + D-Alanine => D-Glutamate + Pyruvate  (cytosol)
   Rhea 15872; KEGG R01148; MetaNetX MNXR95696